Synthesis and degradation of ketone bodies in Chromobacterium violaceum ATCC 12472
Subsystem of KBase model GCF_000007705.1, a genome-scale metabolic model of Chromobacterium violaceum ATCC 12472. It holds 3 reactions and 2 genes.
The model file names no subsystems; reactions are grouped by the subsystem or pathway that their identifiers have in BiGG, VMH, KEGG or MetaCyc, so a group may be only a fragment of its pathway.

reaction | equation | compartment | EC | gene rule | PMID
(R)-3-Hydroxybutanoate:NAD+ oxidoreductase | NAD + (R)-3-Hydroxybutanoate <=> NADH + H+ + Acetoacetate | cytosol | 1.1.1.30 | CV_RS03370 | -
(S)-3-hydroxy-3-methylglutaryl-CoA acetoacetate-lyase (acetyl-CoA-forming) | HMG-CoA <=> Acetyl-CoA + Acetoacetate | cytosol | 4.1.3.4 | CV_RS08615 | -
acetyl-CoA:acetoacetyl-CoA C-acetyltransferase (thioester-hydrolysing, carboxymethyl-forming) | H2O + Acetyl-CoA + Acetoacetyl-CoA => CoA + H+ + HMG-CoA | cytosol | 2.3.3.10, 4.1.3.5 | - | -

Genes: CV_RS03370, CV_RS08615